Porphyrin and chlorophyll metabolism in Neisseria weaveri
Subsystem of KBase model GCF_900086555.1, a genome-scale metabolic model of Neisseria weaveri. It holds 21 reactions and 10 genes.
The model file names no subsystems; reactions are grouped by the subsystem or pathway that their identifiers have in BiGG, VMH, KEGG or MetaCyc, so a group may be only a fragment of its pathway.

- 4 H+ + UroporphyrinogenI ⇌ 4 CO2 + CoproporphyrinogenI in the cytosol. Uroporphyrinogen I carboxy-lyase (EC 4.1.1.37), encoded by A8Q77_RS02820.
- 2 5-Aminolevulinate → 2 H2O + H+ + Porphobilinogen in the cytosol. 5-aminolevulinate hydro-lyase (adding 5-aminolevulinate and cyclizing; porphobilinogen-forming) (EC 4.2.1.24), encoded by A8Q77_RS01610.
- H2O + 4 Porphobilinogen → 4 NH3 + Hydroxymethylbilane in the cytosol. porphobilinogen:(4-[2-carboxyethyl]-3-[carboxymethyl]pyrrol-2-yl)methyltransferase (hydrolysing) (EC 2.5.1.61, 4.3.1.8), encoded by A8Q77_RS05345.
- Hydroxymethylbilane ⇌ H2O + UroporphyrinogenIII in the cytosol. Hydroxymethylbilane hydro-lyase(cyclizing) (EC 4.2.1.75), encoded by A8Q77_RS05350.
- 4 H+ + UroporphyrinogenIII ⇌ 4 CO2 + CoproporphyrinogenIII in the cytosol. Uroporphyrinogen-III carboxy-lyase (EC 4.1.1.37), encoded by A8Q77_RS02820.
- 2 S-Adenosyl-L-methionine + CoproporphyrinogenIII ⇌ 2 CO2 + 2 L-Methionine + ProtoporphyrinogenIX + 2 5'-Deoxyadenosine in the cytosol. coproporphyrinogen-III:S-adenosyl-L-methionine oxidoreductase(decarboxylating) (EC 1.3.98.3, 1.3.99.22), encoded by A8Q77_RS01025.
- O2 + 2 H+ + CoproporphyrinogenIII ⇌ 2 H2O + 2 CO2 + ProtoporphyrinogenIX in the cytosol. Coproporphyrinogen:oxygen oxidoreductase(decarboxylating) (EC 1.3.3.3), encoded by A8Q77_RS04980.
- 3 O2 + 2 ProtoporphyrinogenIX → 6 H2O + 2 Protoporphyrin in the cytosol. Protoporphyrinogen-IX:oxygen oxidoreductase (EC 1.3.3.4), no gene assigned.
- Protoporphyrin + Fe2+ ⇌ Heme + 2 H+ in the cytosol. protoheme ferro-lyase (protoporphyrin-forming) (EC 4.99.1.1), encoded by A8Q77_RS01075.
- 2 S-Adenosyl-L-methionine + UroporphyrinogenIII → 2 S-Adenosyl-homocysteine + H+ + Precorrin 2 in the cytosol. S-Adenosyl-L-methionine:uroporphyrin-III C-methyltransferase (EC 2.1.1.107), no gene assigned.
- NAD + Precorrin 2 → NADH + 2 H+ + Sirohydrochlorin in the cytosol. S-Adenosyl-L-methionine:uroporphyrin-III C-methyltransferase (EC 1.3.1.76), no gene assigned.
- Sirohydrochlorin + Fe2+ → 2 H+ + Siroheme in the cytosol. S-Adenosyl-L-methionine:uroporphyrin-III C-methyltransferase (EC 4.99.1.4), no gene assigned.
- 5-Aminolevulinate ⇌ L-Glutamate1-semialdehyde in the cytosol. (S)-4-Amino-5-oxopentanoate 4,5-aminomutase (EC 5.4.3.8), encoded by A8Q77_RS08925.
- NADPH + H+ + L-Glutamyl-tRNA-Glu ⇌ NADP + L-Glutamate1-semialdehyde + tRNA-Glu in the cytosol. L-glutamate-semialdehyde: NADP+ oxidoreductase(L-glutamyl-tRNA(Glu)-forming) (EC 1.2.1.70), encoded by A8Q77_RS05375.
- ATP + L-Glutamate + tRNA-Glu → PPi + AMP + H+ + L-Glutamyl-tRNA-Glu in the cytosol. L-Glutamate:tRNA(Glu) ligase (AMP-forming) (EC 6.1.1.17, 6.1.1.24), encoded by A8Q77_RS08730.
- Nicotinate ribonucleotide + Dimethylbenzimidazole → H+ + Niacin + alpha-Ribazole 5'-phosphate in the cytosol. Nicotinate-nucleotide:dimethylbenzimidazole phospho-D-ribosyltransferase (EC 2.4.2.21), no gene assigned.
- H2O + alpha-Ribazole 5'-phosphate → Phosphate + alpha-Ribazole in the cytosol. alpha-ribazole 5-phosphate phosphatase (EC 3.1.3.73), no gene assigned.
- alpha-Ribazole + Adenosylcobinamide-GDP → H+ + GMP + Calomide in the cytosol. Adenosylcobalamin 5'-phosphate synthase (EC 2.7.8.26), no gene assigned.
- ATP + H+ + Cobinamide → Triphosphate + Adenosyl cobinamide in the cytosol. ATP:cobinamide Cobeta-adenosyltransferase (EC 2.5.1.17), no gene assigned.
- ATP + Adenosyl cobinamide → ADP + H+ + Adenosyl cobinamide phosphate in the cytosol. Adenosyl cobinamide kinase (EC 2.7.1.156), no gene assigned.
- GTP + Adenosyl cobinamide phosphate → PPi + H+ + Adenosylcobinamide-GDP in the cytosol. Adenosyl cobinamide phosphate guanyltransferase (EC 2.7.7.62), no gene assigned.